tRNA charging in Plasmodium falciparum 3D7
Subsystem of iPfal19, curated P. falciparum 3D7 (maureencarey/paradigm), a genome-scale metabolic model of Plasmodium falciparum 3D7. It holds 22 reactions and 36 genes.
The model file names no subsystems; reactions are grouped by the subsystem or pathway that their identifiers have in BiGG, VMH, KEGG or MetaCyc, so a group may be only a fragment of its pathway.

- ATP + L-Serine + TRNA(SeCys) -> AMP + Diphosphate + L-Seryl-tRNA(Sec) in the cytosol. Serine-tRNA ligase (EC 6.1.1.11), encoded by PF3D7_0717700 or PF3D7_1216000.
- ATP + L-Serine + TRNA(Ser) -> AMP + Diphosphate + L-Seryl-tRNA(Ser) in the cytosol. Serine-tRNA ligase (EC 6.1.1.11), encoded by PF3D7_0717700 or PF3D7_1216000.
- ATP + L-Isoleucine + TRNA(Ile) -> AMP + L-Isoleucyl-tRNA(Ile) + Diphosphate in the cytosol. Isoleucine-tRNA ligase (EC 6.1.1.5), encoded by cyto-IRS.
- ATP + L-Leucine + TRNA(Leu) -> AMP + L-Leucyl-tRNA(Leu) + Diphosphate in the cytosol. Leucine-tRNA ligase (EC 6.1.1.4), encoded by PF3D7_0828200 or PF3D7_0622800.
- ATP + TRNA(Val) + L-Valine -> AMP + Diphosphate + L-Valyl-tRNA(Val) in the cytosol. Valine-tRNA ligase (EC 6.1.1.9), encoded by PF3D7_1461900 or PF3D7_0311200.
- ATP + TRNA(Tyr) + L-Tyrosine -> AMP + Diphosphate + L-Tyrosyl-tRNA(Tyr) in the cytosol. Tyrosine-tRNA ligase (EC 6.1.1.1), encoded by TyrRS or TyrRSapi.
- L-Alanine + ATP + TRNA(Ala) -> L-Alanyl-tRNA(Ala) + AMP + Diphosphate in the cytosol. Alanine-tRNA ligase (EC 6.1.1.7), encoded by AlaRS.
- ATP + L-Cysteine + TRNA(Cys) -> AMP + L-Cysteinyl-tRNA(Cys) + Diphosphate in the cytosol. Cysteine-tRNA ligase (EC 6.1.1.15, 6.1.1.16), encoded by CysRS.
- ATP + L-Histidine + TRNA(His) -> AMP + L-Histidyl-tRNA(His) + Diphosphate in the cytosol. Histidine-tRNA ligase (EC 6.1.1.21), encoded by PF3D7_1445100.
- ATP + L-Threonine + TRNA(Thr) -> AMP + Diphosphate + L-Threonyl-tRNA(Thr) in the cytosol. Threonine-tRNA ligase (EC 6.1.1.3), encoded by ThrRS.
- L-Arginine + ATP + TRNA(Arg) -> AMP + L-Arginyl-tRNA(Arg) + Diphosphate in the cytosol. Arginyl-tRNA synthetase (EC 6.1.1.19), encoded by RRS or RRSapi.
- H2O + O-Phosphoseryl-tRNA(Sec) + Selenophosphate -> 2 Phosphate + L-Selenocysteinyl-tRNA(Sec) in the cytosol. Selenocysteine synthase (EC 2.9.1.1), encoded by SEPSECS and PABP3.
- ATP + TRNA(Trp) + L-Tryptophan -> AMP + Diphosphate + L-Tryptophanyl-tRNA(Trp) in the cytosol. Tryptophanyl-tRNA synthetase (EC 6.1.1.2), encoded by cTrpRS or aTrpRS.
- ATP + L-Glutamine + TRNA(Gln) -> AMP + L-Glutaminyl-tRNA(Gln) + Diphosphate in the cytosol. Glutaminyl-tRNA synthetase (EC 6.1.1.18), encoded by PF3D7_1331700.
- ATP + L-Methionine + TRNA(Met) -> AMP + L-Methionyl-tRNA (Met) + Diphosphate in the cytosol. Methionyl-tRNA synthetase (EC 6.1.1.10), encoded by MRSapi or MRScyt.
- 10-Formyltetrahydrofolate + L-Methionyl-tRNA (Met) -> N-Formylmethionyl-tRNA + H+ + 5,6,7,8-Tetrahydrofolate in the cytosol. methionyl-tRNA formyltransferase (EC 2.1.2.9), encoded by MTFMT.
- L-Asparagine + ATP + TRNA Asn C10H17O10PR2 -> AMP + L-Asparaginyl-tRNA(Asn) + Diphosphate in the cytosol. Asparaginyl-tRNA synthetase (EC 6.1.1.22), encoded by PF3D7_0211800 or PF3D7_0509600.
- ATP + L-Phenylalanine + TRNA(Phe) -> AMP + L-Phenylalanyl-tRNA(Phe) + Diphosphate in the cytosol. Phenylalanyl-tRNA synthetase (EC 6.1.1.20), encoded by (PF3D7_1104000 and aFRS) or cPheRS or mFRS.
- ATP + L-Proline + TRNA(Pro) -> AMP + Diphosphate + L-Prolyl-tRNA(Pro) in the cytosol. Prolyl-tRNA synthetase (EC 6.1.1.15), encoded by aPRS or PRS.
- L-Aspartate + ATP + TRNA(Asp) -> AMP + L-Aspartyl-tRNA(Asp) + Diphosphate in the cytosol. Aspartyl-tRNA synthetase (EC 6.1.1.12, 6.1.1.23), encoded by PF3D7_0102900 or PF3D7_0514300.
- ATP + Glycine + TRNA(Gly) -> AMP + Glycyl-tRNA(Gly) + Diphosphate in the cytosol. Glycyl-tRNA synthetase (EC 6.1.1.14), encoded by GlyRS.
- ATP + L-Lysine + TRNA(Lys) -> AMP + L-Lysine-tRNA (Lys) + Diphosphate in the cytosol. Lysyl-tRNA synthetase (EC 6.1.1.6), encoded by KRS1 or KRS2.

Genes: PF3D7_0717700, PF3D7_1216000, cyto-IRS, PF3D7_0828200, PF3D7_0622800, PF3D7_1461900, PF3D7_0311200, MTFMT, TyrRS, TyrRSapi, AlaRS, CysRS, PF3D7_1445100, ThrRS, RRS, RRSapi, SEPSECS, PABP3, cTrpRS, aTrpRS, PF3D7_1331700, MRSapi, MRScyt, PF3D7_0211800, PF3D7_0509600, PF3D7_1104000, aFRS, cPheRS, mFRS, aPRS, PRS, PF3D7_0102900, PF3D7_0514300, GlyRS, KRS1, KRS2